Cardiolipin Biosynthesis CL(i-15:0/i-17:0/19:0/24:0) (PW477786)

Organism: Homo sapiens
Category: Metabolic

Reactions among these elements:
1. Dihydroxyacetone phosphate + NADH => Glycerol 3-phosphate + NAD; enzyme: Glycerol-3-phosphate dehydrogenase [NAD(+)], cytoplasmic (GPD1)
2. Isopentadecanoyl-CoA + Glycerol 3-phosphate => Coenzyme A + LysoPA(i-15:0/0:0); enzyme: Glycerol-3-phosphate acyltransferase

Proteins:
Glycerol-3-phosphate dehydrogenase [NAD(+)], cytoplasmic (GPD1, P21695); 1-Acyl-sn-glycerol-3-phosphate acyltransferase epsilon (AGPAT5, Q9NUQ2); Phosphatidate cytidylyltransferase 2 (CDS2, O95674); CDP-diacylglycerol--glycerol-3-phosphate 3-phosphatidyltransferase, mitochondrial (PGS1, Q32NB8); Phosphatidylglycerophosphatase and protein-tyrosine phosphatase 1 (PTPMT1, Q8WUK0); Cardiolipin synthase (CRLS1, Q9UJA2); Glycerol-3-phosphate acyltransferase

Genes in the diagram:
GPAM

Metabolites:
CDP-DG(i-15:0/i-17:0); Coenzyme A; Cytidine monophosphate; Cytidine triphosphate; Dihydroxyacetone phosphate; Glycerol 3-phosphate; Hydrogen Ion; Isoheptadecanoyl-CoA; Isopentadecanoyl-CoA; LysoPA(i-15:0/0:0); NAD; NADH; PA(i-15:0/i-17:0); PG(16:0/16:0); Phosphate; Pyrophosphate; Water

Summary:
Cardiolipin (CL) is an important component of the inner mitochondrial membrane where it constitutes about 20% of the total lipid composition. It is essential for the optimal function of numerous enzymes that are involved in mitochondrial energy metabolism (Wikipedia). Cardiolipin biosynthesis occurs mainly in the mitochondria, but there also exists an alternative synthesis route for CDP-diacylglycerol that takes place in the endoplasmic reticulum. This second route may supplement this pathway. All membrane-localized enzymes are coloured dark green in the image. First, dihydroxyacetone phosphate (or glycerone phosphate) from glycolysis is used by the cytosolic enzyme glycerol-3-phosphate dehydrogenase [NAD(+)] to synthesize sn-glycerol 3-phosphate. Second, the mitochondrial outer membrane enzyme glycerol-3-phosphate acyltransferase esterifies an acyl-group to the sn-1 position of sn-glycerol 3-phosphate to form 1-acyl-sn-glycerol 3-phosphate (lysophosphatidic acid or LPA). Third, the enzyme 1-acyl-sn-glycerol-3-phosphate acyltransferase converts LPA into phosphatidic acid (PA or 1,2-diacyl-sn-glycerol 3-phosphate) by esterifying an acyl-group to the sn-2 position of the glycerol backbone. PA is then transferred to the inner mitochondrial membrane to continue cardiolipin synthesis. Fourth, magnesium-dependent phosphatidate cytidylyltransferase catalyzes the conversion of PA into CDP-diacylglycerol. Fifth, CDP-diacylglycerol--glycerol-3-phosphate 3-phosphatidyltransferase synthesizes phosphatidylglycerophosphate (PGP). Sixth, phosphatidylglycerophosphatase and protein-tyrosine phosphatase dephosphorylates PGP to form phosphatidylglycerol (PG). Last, cardiolipin synthase catalyzes the synthesis of cardiolipin by transferring a phosphatidyl group from a second CDP-diacylglycerol to PG. It requires a divalent metal cation cofactor.

References:
PMID 16678169, PMID 21173190, PMID 22409430, PMID 16460752